1359162.3 (emmamglass/PATHGENN): Phenylpropanoid biosynthesis
Organism: Anaplasma phagocytophilum str. Webster
3 reactions and 2 genes.
The model file names no subsystems; reactions are grouped by the subsystem or pathway that their identifiers have in BiGG, VMH, KEGG or MetaCyc, so a group may be only a fragment of its pathway.
Identifiers like apd:YYY_03520 are KEGG genes, often of other species, which seem to stand in for this genome's matching genes.

- 4-Coumarate + H+ → 4-Vinylphenol + CO2 in the cytosol. phenylacrylic acid decarboxylase (EC 4.1.1.-), encoded by apd:YYY_03520.
- Caffeate + H+ → 3,4-Dihydroxystyrene + CO2 in the cytosol. rxn02415 (EC 4.1.1.-), encoded by apd:YYY_03520.
- 5-Hydroxyferuloyl-CoA + S-Adenosyl-L-methionine ⇌ Sinapoyl-CoA + S-Adenosyl-homocysteine + H+ in the cytosol. S-Adenosyl-L-Methionine:Caffeoyl-Coa 3-O-Methyltransferase (EC 2.1.1.104), encoded by sbf:JCM31447_01380.

Genes: apd:YYY_03520, sbf:JCM31447_01380